methylaspartate cycle in an organism or community that the file does not name
Subsystem of DF (cumbof/muODE), a genome-scale metabolic model of an organism or community that the file does not name. It holds 27 reactions and 5 genes.

1. L-Glutamate:NAD+ oxidoreductase (deaminating), EC 1.4.1.3
   H2O + NAD + L-Glutamate <-> H+ + NH3 + NADH + 2-Oxoglutarate  (cytosol)
   Genes: CP102279_1_1260
   KEGG R00243; MetaNetX MNXR100085

2. (S)-malate:NAD+ oxidoreductase, EC 1.1.1.37
   NAD + L-Malate <-> H+ + NADH + Oxaloacetate  (cytosol)
   KEGG R00342; MetaNetX MNXR101439

3. (S)-malate hydro-lyase (fumarate-forming), EC 4.2.1.2
   L-Malate <-> H2O + Fumarate  (cytosol)
   Genes: CP102279_1_140
   KEGG R01082; MetaNetX MNXR99705

4. fumarate reductase, EC 1.3.5.1
   Fumarate + Menaquinol 8 -> Succinate + Menaquinone 8  (cytosol)

5. fumarate reductase complex (i.e. FRD, involved in anaerobic respiration, repressed in aerobic respiration), EC 1.3.5.1
   Succinate + Ubiquinone-8 -> Fumarate + Ubiquinol-8  (cytosol)

6. fumarate reductase, EC 1.3.5.1
   Fumarate + 2-Demethylmenaquinol 8 -> Succinate + 2-Demethylmenaquinone 8  (cytosol)

7. Succinic dehydrogenase, EC 1.3.5.1
   Succinate + Ubiquinone-6 -> Fumarate + Ubiquinol-6  (cytosol)

8. fumarate reductase, EC 1.3.5.1
   Fumarate + Menaquinol6 -> Succinate + Menaquinone6  (cytosol)

9. succinate dehydrogenase (menaquinol 7:0 proton), EC 1.3.5.1
   Fumarate [cytosol] + mql7 [extracellular space] <-> Succinate [cytosol] + Menaquinone 7 [extracellular space]

10. succinate dehydrogenase (methylmenaquinol 7: 0proton), EC 1.3.5.1
   Fumarate [cytosol] + methymenaquinol 7 [extracellular space] -> Succinate [cytosol] + methylmenaquinone 7 [extracellular space]

11. citrate hydroxymutase, EC 4.2.1.3
   Citrate <-> Isocitrate  (cytosol)
   Genes: CP102279_1_2829
   KEGG R01324; MetaNetX MNXR95384

12. Isocitrate:NADP+ oxidoreductase (decarboxylating), EC 1.1.1.42
   NADP + Isocitrate -> CO2 + NADPH + 2-Oxoglutarate  (cytosol)
   Genes: CP102279_1_1527
   KEGG R00267; MetaNetX MNXR100781

13. Isocitrate:NADP+ oxidoreductase (decarboxylating), EC 1.1.1.42
   NADP + Isocitrate <-> H+ + NADPH + Oxalosuccinate  (cytosol)
   Genes: CP102279_1_1527
   KEGG R01899; MetaNetX MNXR105340

14. oxalosuccinate carboxy-lyase (2-oxoglutarate-forming), EC 1.1.1.42
   H+ + Oxalosuccinate -> CO2 + 2-Oxoglutarate  (cytosol)
   Genes: CP102279_1_1527
   KEGG R00268; MetaNetX MNXR105305

15. Isocitrate:NADP+ oxidoreductase, EC 1.1.1.42
   NADP + D-threo-Isocitric acid <-> H+ + NADPH + Oxalosuccinate  (cytosol)
   Genes: CP102279_1_1527

16. Isocitrate:NADP+ oxidoreductase, EC 1.1.1.42
   NADP + D-erythro-Isocitric acid <-> H+ + NADPH + Oxalosuccinate  (cytosol)
   Genes: CP102279_1_1527

17. isocitrate hydro-lyase (cis-aconitate-forming), EC 4.2.1.3
   Isocitrate <-> H2O + cis-Aconitate  (cytosol)
   Genes: CP102279_1_2829
   KEGG R01900; MetaNetX MNXR95387

18. citrate hydro-lyase (cis-aconitate-forming), EC 4.2.1.3
   Citrate <-> H2O + cis-Aconitate  (cytosol)
   Genes: CP102279_1_2829
   KEGG R01325; MetaNetX MNXR95386

19. isocitrate hydro-lyase (cis-aconitate-forming), EC 4.2.1.3
   D-threo-Isocitric acid <-> H2O + cis-Aconitate  (cytosol)
   Genes: CP102279_1_2829

20. isocitrate hydro-lyase (cis-aconitate-forming), EC 4.2.1.3
   D-erythro-Isocitric acid <-> H2O + cis-Aconitate  (cytosol)
   Genes: CP102279_1_2829

21. Propanoyl-CoA:carbon-dioxide ligase (ADP-forming), EC 6.4.1.3
   ATP + H2CO3 + Propionyl-CoA -> Phosphate + H+ + ADP + D-methylmalonyl-CoA  (cytosol)
   Genes: CP102279_1_1374
   KEGG R01859; MetaNetX MNXR103100

22. 3-(3,5-Diiodo-4-hydroxyphenyl)lactate:NAD+ oxidoreductase, EC 1.1.1.37
   NAD + 3-(3,5-Diiodo-4-hydroxyphenyl)lactate <-> H+ + NADH + 3,5-Diiodo-4-hydroxyphenylpyruvate  (cytosol)
   KEGG R03431; MetaNetX MNXR108165

23. butanoyl-CoA:carbon-dioxide ligase (ADP-forming), EC 6.4.1.3
   4 H+ + ATP + H2CO3 + Butyryl-CoA -> Phosphate + ADP + Ethylmalonyl-CoA  (cytosol)
   Genes: CP102279_1_1374
   KEGG R08924; MetaNetX MNXR112415

24. citrate hydroxymutase, EC 4.2.1.3
   Citrate <-> D-threo-Isocitric acid  (cytosol)
   Genes: CP102279_1_2829

25. Isocitrate:NADP+ oxidoreductase (decarboxylating), EC 1.1.1.42
   NADP + D-threo-Isocitric acid -> CO2 + NADPH + 2-Oxoglutarate  (cytosol)
   Genes: CP102279_1_1527

26. citrate hydroxymutase, EC 4.2.1.3
   Citrate <-> D-erythro-Isocitric acid  (cytosol)
   Genes: CP102279_1_2829

27. Isocitrate:NADP+ oxidoreductase (decarboxylating), EC 1.1.1.42
   NADP + D-erythro-Isocitric acid -> CO2 + NADPH + 2-Oxoglutarate  (cytosol)
   Genes: CP102279_1_1527

Genes: CP102279_1_1260, CP102279_1_1527, CP102279_1_140, CP102279_1_2829, CP102279_1_1374